Mus musculus (SchroederLabWSU/ecMMU1868-TPS): Arachidonic acid metabolism (part 1 of 2)
Organism: Mus musculus
217 reactions and 53 genes.

1. Glutathione Peroxidase (HMR_0960_EXP_1)
   5(S)-Hydroperoxyeicosatetraenoic Acid + 2 Reduced Glutathione + 0.075261 prot_Q3TNK3 → 5-Hydroxyeicosatetraenoate + Glutathione Disulfide (Oxidized Glutathione) + H2O  (cytoplasm)
   Genes: Gpx7

2. Arachidonate 5-Lipoxygenase (RE3475C)
   2 5-Hydroxyeicosatetraenoate + Oxygen + 0.915963 prot_standard → 2 5,15-Dihydroxyeicosatetraenoic Acid  (cytoplasm)
   MetaNetX MNXR143346

3. Carbonyl Reductase (NADPH) (RE3476C_EXP_1)
   5-Hydroxyeicosatetraenoate + NADP+ + 0.32332 prot_A0A338P797 → 5-Oxo-(6E,8Z,11Z,14Z)-Eicosatetraenoic Acid + H+ + NADPH  (cytoplasm)
   Genes: Cbr3
   MetaNetX MNXR143347

4. HMR 0979 (HMR_0979)
   2 5-Oxo-(6E,8Z,11Z,14Z)-Eicosatetraenoic Acid + Oxygen + 0.915963 prot_standard → 2 5-Oxo-6-Trans-Leukotriene B4  (cytoplasm)

5. HMR 0979 (reversible) (HMR_0979_REV)
   2 5-Oxo-6-Trans-Leukotriene B4 + 0.915963 prot_standard → 2 5-Oxo-(6E,8Z,11Z,14Z)-Eicosatetraenoic Acid + Oxygen  (cytoplasm)

6. Carbonyl Reductase (NADPH) (reversible) (HMR_0980_REV_EXP_1)
   5-Oxo-(6E,8Z,11Z,14Z)-Eicosatetraenoic Acid + H+ + NADPH + 1.49742 prot_A0A2I3BPY3 → 5,12-Dihydroxy-6,8,10,14-Eicosatetraenoic Acid + NADP+  (cytoplasm)
   Genes: Dhrs4

7. Carbonyl Reductase (NADPH) (HMR_0980_EXP_1)
   5,12-Dihydroxy-6,8,10,14-Eicosatetraenoic Acid + NADP+ + 0.733902 prot_A0A2I3BPY3 → 5-Oxo-(6E,8Z,11Z,14Z)-Eicosatetraenoic Acid + H+ + NADPH  (cytoplasm)
   Genes: Dhrs4

8. Carbonyl Reductase (NADPH) (reversible) (HMR_0980_REV_EXP_2)
   5-Oxo-(6E,8Z,11Z,14Z)-Eicosatetraenoic Acid + H+ + NADPH + 0.0345991 prot_B2RXY7 → 5,12-Dihydroxy-6,8,10,14-Eicosatetraenoic Acid + NADP+  (cytoplasm)
   Genes: Cbr1

9. Carbonyl Reductase (NADPH) (HMR_0980_EXP_2)
   5,12-Dihydroxy-6,8,10,14-Eicosatetraenoic Acid + NADP+ + 0.0345991 prot_B2RXY7 → 5-Oxo-(6E,8Z,11Z,14Z)-Eicosatetraenoic Acid + H+ + NADPH  (cytoplasm)
   Genes: Cbr1

10. Carbonyl Reductase (NADPH) (reversible) (HMR_0980_REV_EXP_3)
   5-Oxo-(6E,8Z,11Z,14Z)-Eicosatetraenoic Acid + H+ + NADPH + 0.905173 prot_A0A338P797 → 5,12-Dihydroxy-6,8,10,14-Eicosatetraenoic Acid + NADP+  (cytoplasm)
   Genes: Cbr3

11. Carbonyl Reductase (NADPH) (HMR_0980_EXP_3)
   5,12-Dihydroxy-6,8,10,14-Eicosatetraenoic Acid + NADP+ + 0.231851 prot_A0A338P797 → 5-Oxo-(6E,8Z,11Z,14Z)-Eicosatetraenoic Acid + H+ + NADPH  (cytoplasm)
   Genes: Cbr3

12. Carbonyl Reductase (NADPH) (reversible) (RE3476C_REV_EXP_1)
   5-Oxo-(6E,8Z,11Z,14Z)-Eicosatetraenoic Acid + H+ + NADPH + 0.905173 prot_A0A338P797 → 5-Hydroxyeicosatetraenoate + NADP+  (cytoplasm)
   Genes: Cbr3
   MetaNetX MNXR143347

13. Carbonyl Reductase (NADPH) (RE3476C_EXP_2)
   5-Hydroxyeicosatetraenoate + NADP+ + 0.0345991 prot_B2RXY7 → 5-Oxo-(6E,8Z,11Z,14Z)-Eicosatetraenoic Acid + H+ + NADPH  (cytoplasm)
   Genes: Cbr1
   MetaNetX MNXR143347

14. Carbonyl Reductase (NADPH) (reversible) (RE3476C_REV_EXP_2)
   5-Oxo-(6E,8Z,11Z,14Z)-Eicosatetraenoic Acid + H+ + NADPH + 0.0345991 prot_B2RXY7 → 5-Hydroxyeicosatetraenoate + NADP+  (cytoplasm)
   Genes: Cbr1
   MetaNetX MNXR143347

15. Arachidonate 12-Lipoxygenase (RE3525C)
   2 5-Hydroxyeicosatetraenoate + Oxygen + 2.76039 prot_A2CF85 → 2 Leukotriene B4  (cytoplasm)
   Genes: Alox12
   MetaNetX MNXR143354

16. Carbonyl Reductase (NADPH) (RE3470C_EXP_1)
   Leukotriene B4 + NADP+ + 0.231851 prot_A0A338P797 → 5-Oxo-12(S)-Hydroxy-Eicosa-6E,8Z,10E,14Z-Tetraenoate + H+ + NADPH  (cytoplasm)
   Genes: Cbr3
   MetaNetX MNXR103916

17. Carbonyl Reductase (NADPH) (reversible) (RE3470C_REV_EXP_1)
   5-Oxo-12(S)-Hydroxy-Eicosa-6E,8Z,10E,14Z-Tetraenoate + H+ + NADPH + 0.905173 prot_A0A338P797 → Leukotriene B4 + NADP+  (cytoplasm)
   Genes: Cbr3
   MetaNetX MNXR103916

18. Carbonyl Reductase (NADPH) (RE3470C_EXP_2)
   Leukotriene B4 + NADP+ + 0.0345991 prot_B2RXY7 → 5-Oxo-12(S)-Hydroxy-Eicosa-6E,8Z,10E,14Z-Tetraenoate + H+ + NADPH  (cytoplasm)
   Genes: Cbr1
   MetaNetX MNXR103916

19. Carbonyl Reductase (NADPH) (reversible) (RE3470C_REV_EXP_2)
   5-Oxo-12(S)-Hydroxy-Eicosa-6E,8Z,10E,14Z-Tetraenoate + H+ + NADPH + 0.0345991 prot_B2RXY7 → Leukotriene B4 + NADP+  (cytoplasm)
   Genes: Cbr1
   MetaNetX MNXR103916

20. Arachidonate 12-Lipoxygenase (RE3526C)
   2 5-Oxo-(6E,8Z,11Z,14Z)-Eicosatetraenoic Acid + Oxygen + 2.26467 prot_A2CF85 → 2 5-Oxo-12(S)-Hydroxy-Eicosa-6E,8Z,10E,14Z-Tetraenoate  (cytoplasm)
   Genes: Alox12
   MetaNetX MNXR103949

21. Leukotriene-B4 20-Monooxygenase (HMR_0981_EXP_1)
   5,12-Dihydroxy-6,8,10,14-Eicosatetraenoic Acid + 2 H+ + 2 NADPH + 2 Oxygen + 5.11651 prot_B2RY43 → 5,12,20-Trihete + 2 H2O + 2 NADP+  (cytoplasm)
   Genes: Cyp4f40

22. Leukotriene-B4 20-Monooxygenase (HMR_0981_EXP_2)
   5,12-Dihydroxy-6,8,10,14-Eicosatetraenoic Acid + 2 H+ + 2 NADPH + 2 Oxygen + 0.00142967 prot_A0A494BAE0 → 5,12,20-Trihete + 2 H2O + 2 NADP+  (cytoplasm)
   Genes: Cyp4f39

23. Leukotriene-B4 20-Monooxygenase (HMR_0981_EXP_3)
   5,12-Dihydroxy-6,8,10,14-Eicosatetraenoic Acid + 2 H+ + 2 NADPH + 2 Oxygen + 70.4665 prot_Q99N16 → 5,12,20-Trihete + 2 H2O + 2 NADP+  (cytoplasm)
   Genes: Cyp4f18

24. Leukotriene-B4 20-Monooxygenase (HMR_0981_EXP_4)
   5,12-Dihydroxy-6,8,10,14-Eicosatetraenoic Acid + 2 H+ + 2 NADPH + 2 Oxygen + 19.6978 prot_Q8VCA4 → 5,12,20-Trihete + 2 H2O + 2 NADP+  (cytoplasm)
   Genes: Cyp4f15

25. Leukotriene-B4 20-Monooxygenase (HMR_0981_EXP_5)
   5,12-Dihydroxy-6,8,10,14-Eicosatetraenoic Acid + 2 H+ + 2 NADPH + 2 Oxygen + 14.641 prot_Q99N19 → 5,12,20-Trihete + 2 H2O + 2 NADP+  (cytoplasm)
   Genes: Cyp4f13

26. Glutathione Peroxidase (HMR_0960_EXP_2)
   5(S)-Hydroperoxyeicosatetraenoic Acid + 2 Reduced Glutathione + 0.000855873 prot_A0A0A6YXQ7 → 5-Hydroxyeicosatetraenoate + Glutathione Disulfide (Oxidized Glutathione) + H2O  (cytoplasm)
   Genes: Prdx6

27. Glutathione Peroxidase (HMR_0960_EXP_3)
   5(S)-Hydroperoxyeicosatetraenoic Acid + 2 Reduced Glutathione + 3.046 prot_A0A338P7G6 → 5-Hydroxyeicosatetraenoate + Glutathione Disulfide (Oxidized Glutathione) + H2O  (cytoplasm)
   Genes: Gpx8

28. Glutathione Peroxidase (HMR_0960_EXP_4)
   5(S)-Hydroperoxyeicosatetraenoic Acid + 2 Reduced Glutathione + 0.059591 prot_Q3TI34 → 5-Hydroxyeicosatetraenoate + Glutathione Disulfide (Oxidized Glutathione) + H2O  (cytoplasm)
   Genes: Gpx4

29. Glutathione Peroxidase (HMR_0960_EXP_5)
   5(S)-Hydroperoxyeicosatetraenoic Acid + 2 Reduced Glutathione + 0.00726153 prot_A0A0R4J111 → 5-Hydroxyeicosatetraenoate + Glutathione Disulfide (Oxidized Glutathione) + H2O  (cytoplasm)
   Genes: Gpx2

30. Glutathione Peroxidase (HMR_0960_EXP_6)
   5(S)-Hydroperoxyeicosatetraenoic Acid + 2 Reduced Glutathione + 0.0103246 prot_Q91WR8 → 5-Hydroxyeicosatetraenoate + Glutathione Disulfide (Oxidized Glutathione) + H2O  (cytoplasm)
   Genes: Gpx6

31. Glutathione Peroxidase (HMR_0960_EXP_7)
   5(S)-Hydroperoxyeicosatetraenoic Acid + 2 Reduced Glutathione + 0.0158307 prot_A0A1C7ZMZ5 → 5-Hydroxyeicosatetraenoate + Glutathione Disulfide (Oxidized Glutathione) + H2O  (cytoplasm)
   Genes: Gpx3

32. Glutathione Peroxidase (HMR_0960_EXP_8)
   5(S)-Hydroperoxyeicosatetraenoic Acid + 2 Reduced Glutathione + 0.0105278 prot_P21765 → 5-Hydroxyeicosatetraenoate + Glutathione Disulfide (Oxidized Glutathione) + H2O  (cytoplasm)
   Genes: Gpx5

33. Glutathione Peroxidase (HMR_0960_EXP_9)
   5(S)-Hydroperoxyeicosatetraenoic Acid + 2 Reduced Glutathione + 0.000125253 prot_A0A0A6YVV2 → 5-Hydroxyeicosatetraenoate + Glutathione Disulfide (Oxidized Glutathione) + H2O  (cytoplasm)
   Genes: Gpx1

34. Glutathione Peroxidase (HMR_0963_EXP_1)
   5(S)-Hydroperoxyeicosatetraenoic Acid [mitochondrion] + 2 Reduced Glutathione [mitochondrion] + 0.075261 prot_Q3TNK3 [cytoplasm] → 5-Hydroxyeicosatetraenoate [mitochondrion] + Glutathione Disulfide (Oxidized Glutathione) [mitochondrion] + H2O [mitochondrion]
   Genes: Gpx7

35. Carbonyl Reductase (NADPH) (RE3476M)
   5-Hydroxyeicosatetraenoate [mitochondrion] + NADP+ [mitochondrion] + 1.11814 prot_A0A2I3BPY3 [cytoplasm] → 5-Oxo-(6E,8Z,11Z,14Z)-Eicosatetraenoic Acid [mitochondrion] + H+ [mitochondrion] + NADPH [mitochondrion]
   Genes: Dhrs4
   MetaNetX MNXR143347

36. Carbonyl Reductase (NADPH) (reversible) (RE3476M_REV)
   5-Oxo-(6E,8Z,11Z,14Z)-Eicosatetraenoic Acid [mitochondrion] + H+ [mitochondrion] + NADPH [mitochondrion] + 1.49742 prot_A0A2I3BPY3 [cytoplasm] → 5-Hydroxyeicosatetraenoate [mitochondrion] + NADP+ [mitochondrion]
   Genes: Dhrs4
   MetaNetX MNXR143347

37. Arachidonate 12-Lipoxygenase (RE3525M)
   2 5-Hydroxyeicosatetraenoate [mitochondrion] + Oxygen [mitochondrion] + 0.915963 prot_standard [cytoplasm] → 2 Leukotriene B4 [mitochondrion]
   MetaNetX MNXR143354

38. Carbonyl Reductase (NADPH) (RE3470M)
   Leukotriene B4 [mitochondrion] + NADP+ [mitochondrion] + 0.733902 prot_A0A2I3BPY3 [cytoplasm] → 5-Oxo-12(S)-Hydroxy-Eicosa-6E,8Z,10E,14Z-Tetraenoate [mitochondrion] + H+ [mitochondrion] + NADPH [mitochondrion]
   Genes: Dhrs4
   MetaNetX MNXR103916

39. Carbonyl Reductase (NADPH) (reversible) (RE3470M_REV)
   5-Oxo-12(S)-Hydroxy-Eicosa-6E,8Z,10E,14Z-Tetraenoate [mitochondrion] + H+ [mitochondrion] + NADPH [mitochondrion] + 1.49742 prot_A0A2I3BPY3 [cytoplasm] → Leukotriene B4 [mitochondrion] + NADP+ [mitochondrion]
   Genes: Dhrs4
   MetaNetX MNXR103916

40. Arachidonate 12-Lipoxygenase (RE3526M)
   2 5-Oxo-(6E,8Z,11Z,14Z)-Eicosatetraenoic Acid [mitochondrion] + Oxygen [mitochondrion] + 0.915963 prot_standard [cytoplasm] → 2 5-Oxo-12(S)-Hydroxy-Eicosa-6E,8Z,10E,14Z-Tetraenoate [mitochondrion]
   MetaNetX MNXR103949

41. Glutathione Peroxidase (HMR_0963_EXP_2)
   5(S)-Hydroperoxyeicosatetraenoic Acid [mitochondrion] + 2 Reduced Glutathione [mitochondrion] + 0.000855873 prot_A0A0A6YXQ7 [cytoplasm] → 5-Hydroxyeicosatetraenoate [mitochondrion] + Glutathione Disulfide (Oxidized Glutathione) [mitochondrion] + H2O [mitochondrion]
   Genes: Prdx6

42. Glutathione Peroxidase (HMR_0963_EXP_3)
   5(S)-Hydroperoxyeicosatetraenoic Acid [mitochondrion] + 2 Reduced Glutathione [mitochondrion] + 3.046 prot_A0A338P7G6 [cytoplasm] → 5-Hydroxyeicosatetraenoate [mitochondrion] + Glutathione Disulfide (Oxidized Glutathione) [mitochondrion] + H2O [mitochondrion]
   Genes: Gpx8

43. Glutathione Peroxidase (HMR_0963_EXP_4)
   5(S)-Hydroperoxyeicosatetraenoic Acid [mitochondrion] + 2 Reduced Glutathione [mitochondrion] + 0.059591 prot_Q3TI34 [cytoplasm] → 5-Hydroxyeicosatetraenoate [mitochondrion] + Glutathione Disulfide (Oxidized Glutathione) [mitochondrion] + H2O [mitochondrion]
   Genes: Gpx4

44. Glutathione Peroxidase (HMR_0963_EXP_5)
   5(S)-Hydroperoxyeicosatetraenoic Acid [mitochondrion] + 2 Reduced Glutathione [mitochondrion] + 0.00726153 prot_A0A0R4J111 [cytoplasm] → 5-Hydroxyeicosatetraenoate [mitochondrion] + Glutathione Disulfide (Oxidized Glutathione) [mitochondrion] + H2O [mitochondrion]
   Genes: Gpx2

45. Glutathione Peroxidase (HMR_0963_EXP_6)
   5(S)-Hydroperoxyeicosatetraenoic Acid [mitochondrion] + 2 Reduced Glutathione [mitochondrion] + 0.0103246 prot_Q91WR8 [cytoplasm] → 5-Hydroxyeicosatetraenoate [mitochondrion] + Glutathione Disulfide (Oxidized Glutathione) [mitochondrion] + H2O [mitochondrion]
   Genes: Gpx6

46. Glutathione Peroxidase (HMR_0963_EXP_7)
   5(S)-Hydroperoxyeicosatetraenoic Acid [mitochondrion] + 2 Reduced Glutathione [mitochondrion] + 0.0158307 prot_A0A1C7ZMZ5 [cytoplasm] → 5-Hydroxyeicosatetraenoate [mitochondrion] + Glutathione Disulfide (Oxidized Glutathione) [mitochondrion] + H2O [mitochondrion]
   Genes: Gpx3

47. Glutathione Peroxidase (HMR_0963_EXP_8)
   5(S)-Hydroperoxyeicosatetraenoic Acid [mitochondrion] + 2 Reduced Glutathione [mitochondrion] + 0.0105278 prot_P21765 [cytoplasm] → 5-Hydroxyeicosatetraenoate [mitochondrion] + Glutathione Disulfide (Oxidized Glutathione) [mitochondrion] + H2O [mitochondrion]
   Genes: Gpx5

48. Glutathione Peroxidase (HMR_0963_EXP_9)
   5(S)-Hydroperoxyeicosatetraenoic Acid [mitochondrion] + 2 Reduced Glutathione [mitochondrion] + 0.000125253 prot_A0A0A6YVV2 [cytoplasm] → 5-Hydroxyeicosatetraenoate [mitochondrion] + Glutathione Disulfide (Oxidized Glutathione) [mitochondrion] + H2O [mitochondrion]
   Genes: Gpx1

49. Arachidonate 15-Lipoxygenase (HMR_0985_EXP_1)
   Arachidonate [nucleus] + Oxygen [nucleus] + 0.39631 prot_A2CF88 [cytoplasm] → 15S-Hydroperoxyeicosatetraenoate [nucleus]
   Genes: Alox15

50. Arachidonate 15-Lipoxygenase (HMR_0985_EXP_2)
   Arachidonate [nucleus] + Oxygen [nucleus] + 0.902125 prot_B1ASX6 [cytoplasm] → 15S-Hydroperoxyeicosatetraenoate [nucleus]
   Genes: Alox8

51. Arachidonate 15-Lipoxygenase (HMR_0986_EXP_1)
   Arachidonate [endoplasmic_reticulum] + Oxygen [endoplasmic_reticulum] + 0.39631 prot_A2CF88 [cytoplasm] → 15S-Hydroperoxyeicosatetraenoate [endoplasmic_reticulum]
   Genes: Alox15

52. Arachidonate 15-Lipoxygenase (HMR_0986_EXP_2)
   Arachidonate [endoplasmic_reticulum] + Oxygen [endoplasmic_reticulum] + 0.902125 prot_B1ASX6 [cytoplasm] → 15S-Hydroperoxyeicosatetraenoate [endoplasmic_reticulum]
   Genes: Alox8

53. Arachidonate 15-Lipoxygenase (HMR_0987_EXP_1)
   Arachidonate [peroxisome] + Oxygen [peroxisome] + 0.39631 prot_A2CF88 [cytoplasm] → 15S-Hydroperoxyeicosatetraenoate [peroxisome]
   Genes: Alox15

54. Arachidonate 15-Lipoxygenase (HMR_0987_EXP_2)
   Arachidonate [peroxisome] + Oxygen [peroxisome] + 0.902125 prot_B1ASX6 [cytoplasm] → 15S-Hydroperoxyeicosatetraenoate [peroxisome]
   Genes: Alox8

55. Arachidonate:Oxygen 12-Oxidoreductase (HMR_1030)
   Arachidonate [extracellular] + Oxygen [extracellular] + 2.0132 prot_A2CF85 [cytoplasm] → 12-Hydroperoxyeicosa-5,8,10,14-tetraenoate [extracellular]
   Genes: Alox12

56. Glutathione Peroxidase (RE3520E_EXP_1)
   12-Hydroperoxyeicosa-5,8,10,14-tetraenoate [extracellular] + 0.0105278 prot_P21765 [cytoplasm] → (5Z,9E,14Z)-(8Xi,11R,12S)-11,12-Epoxy-8-Hydroxyicosa-5,9,14-Trienoate [extracellular]
   Genes: Gpx5
   MetaNetX MNXR143352

57. Glutathione Peroxidase (reversible) (RE3520E_REV_EXP_1)
   (5Z,9E,14Z)-(8Xi,11R,12S)-11,12-Epoxy-8-Hydroxyicosa-5,9,14-Trienoate [extracellular] + 0.0105278 prot_P21765 [cytoplasm] → 12-Hydroperoxyeicosa-5,8,10,14-tetraenoate [extracellular]
   Genes: Gpx5
   MetaNetX MNXR143352

58. Glutathione Peroxidase (RE3520E_EXP_2)
   12-Hydroperoxyeicosa-5,8,10,14-tetraenoate [extracellular] + 0.0103246 prot_Q91WR8 [cytoplasm] → (5Z,9E,14Z)-(8Xi,11R,12S)-11,12-Epoxy-8-Hydroxyicosa-5,9,14-Trienoate [extracellular]
   Genes: Gpx6
   MetaNetX MNXR143352

59. Glutathione Peroxidase (reversible) (RE3520E_REV_EXP_2)
   (5Z,9E,14Z)-(8Xi,11R,12S)-11,12-Epoxy-8-Hydroxyicosa-5,9,14-Trienoate [extracellular] + 0.0103246 prot_Q91WR8 [cytoplasm] → 12-Hydroperoxyeicosa-5,8,10,14-tetraenoate [extracellular]
   Genes: Gpx6
   MetaNetX MNXR143352

60. Glutathione Peroxidase (RE3520E_EXP_3)
   12-Hydroperoxyeicosa-5,8,10,14-tetraenoate [extracellular] + 0.00873176 prot_Q3TNK3 [cytoplasm] → (5Z,9E,14Z)-(8Xi,11R,12S)-11,12-Epoxy-8-Hydroxyicosa-5,9,14-Trienoate [extracellular]
   Genes: Gpx7
   MetaNetX MNXR143352

61. Glutathione Peroxidase (reversible) (RE3520E_REV_EXP_3)
   (5Z,9E,14Z)-(8Xi,11R,12S)-11,12-Epoxy-8-Hydroxyicosa-5,9,14-Trienoate [extracellular] + 1.54451 prot_Q3TNK3 [cytoplasm] → 12-Hydroperoxyeicosa-5,8,10,14-tetraenoate [extracellular]
   Genes: Gpx7
   MetaNetX MNXR143352

62. Glutathione Peroxidase (RE3520E_EXP_4)
   12-Hydroperoxyeicosa-5,8,10,14-tetraenoate [extracellular] + 0.00924751 prot_A0A1C7ZMZ5 [cytoplasm] → (5Z,9E,14Z)-(8Xi,11R,12S)-11,12-Epoxy-8-Hydroxyicosa-5,9,14-Trienoate [extracellular]
   Genes: Gpx3
   MetaNetX MNXR143352

63. Glutathione Peroxidase (reversible) (RE3520E_REV_EXP_4)
   (5Z,9E,14Z)-(8Xi,11R,12S)-11,12-Epoxy-8-Hydroxyicosa-5,9,14-Trienoate [extracellular] + 0.622791 prot_A0A1C7ZMZ5 [cytoplasm] → 12-Hydroperoxyeicosa-5,8,10,14-tetraenoate [extracellular]
   Genes: Gpx3
   MetaNetX MNXR143352

64. Arachidonate:Oxygen 12-Oxidoreductase (HMR_1033)
   Arachidonate [endoplasmic_reticulum] + Oxygen [endoplasmic_reticulum] + 2.0132 prot_A2CF85 [cytoplasm] → 12-Hydroperoxyeicosa-5,8,10,14-tetraenoate [endoplasmic_reticulum]
   Genes: Alox12

65. Arachidonate 12-Lipoxygenase (HMR_1039)
   12-Hydroperoxyeicosa-5,8,10,14-tetraenoate [endoplasmic_reticulum] + 2 Reduced Glutathione [endoplasmic_reticulum] + 1.94741 prot_A2CF85 [cytoplasm] → 12-Hydroxyeicosatetraenoate [endoplasmic_reticulum] + Glutathione Disulfide (Oxidized Glutathione) [endoplasmic_reticulum] + H2O [endoplasmic_reticulum]
   Genes: Alox12

66. Arachidonate 5-Lipoxygenase (HMR_1077)
   12-Hydroxyeicosatetraenoate [endoplasmic_reticulum] + H2O [endoplasmic_reticulum] + NADP+ [endoplasmic_reticulum] + 8.02569 prot_Q810M3 [cytoplasm] → H+ [endoplasmic_reticulum] + Leukotriene B4 [endoplasmic_reticulum] + NADPH [endoplasmic_reticulum]
   Genes: Alox5

67. Arachidonate 5-Lipoxygenase (RE3513R)
   2 12-Hydroxyeicosatetraenoate [endoplasmic_reticulum] + Oxygen [endoplasmic_reticulum] + 0.915963 prot_standard [cytoplasm] → 2 Leukotriene B4 [endoplasmic_reticulum]
   MetaNetX MNXR103939

68. Arachidonate 12-Lipoxygenase (HMR_1037)
   12-Hydroperoxyeicosa-5,8,10,14-tetraenoate + 2 Reduced Glutathione + 1.94741 prot_A2CF85 → 12-Hydroxyeicosatetraenoate + Glutathione Disulfide (Oxidized Glutathione) + H2O  (cytoplasm)
   Genes: Alox12

69. Arachidonate 5-Lipoxygenase (RE3513C)
   2 12-Hydroxyeicosatetraenoate + Oxygen + 0.915963 prot_standard → 2 Leukotriene B4  (cytoplasm)
   MetaNetX MNXR103939

70. Arachidonate 5-Lipoxygenase (RE3041C)
   H+ + Leukotriene A4 + NADPH + Oxygen + 1.93392 prot_A2CF85 → 5(S),6(S)-Epoxy-15(S)-Hydroxy-7E,9E,11Z,13E-Eicosatetraenoic Acid Anion + H2O + NADP+  (cytoplasm)
   Genes: Alox12
   MetaNetX MNXR103781

71. Microsomal Epoxide Hydrolase (RE3038C)
   5(S),6(S)-Epoxy-15(S)-Hydroxy-7E,9E,11Z,13E-Eicosatetraenoic Acid Anion + H2O + 0.650385 prot_P34914 → Lipoxin B4  (cytoplasm)
   Genes: Ephx2
   MetaNetX MNXR103779

72. Microsomal Epoxide Hydrolase (reversible) (RE3038C_REV)
   Lipoxin B4 + 0.650385 prot_P34914 → 5(S),6(S)-Epoxy-15(S)-Hydroxy-7E,9E,11Z,13E-Eicosatetraenoic Acid Anion + H2O  (cytoplasm)
   Genes: Ephx2
   MetaNetX MNXR103779

73. Microsomal Epoxide Hydrolase (RE3040C)
   5(S),6(S)-Epoxy-15(S)-Hydroxy-7E,9E,11Z,13E-Eicosatetraenoic Acid Anion + H2O + 0.650385 prot_P34914 → Lipoxin A4  (cytoplasm)
   Genes: Ephx2
   MetaNetX MNXR103780

74. Microsomal Epoxide Hydrolase (reversible) (RE3040C_REV)
   Lipoxin A4 + 0.650385 prot_P34914 → 5(S),6(S)-Epoxy-15(S)-Hydroxy-7E,9E,11Z,13E-Eicosatetraenoic Acid Anion + H2O  (cytoplasm)
   Genes: Ephx2
   MetaNetX MNXR103780

75. Arachidonate 12-Lipoxygenase (RE3525R)
   2 5-Hydroxyeicosatetraenoate [endoplasmic_reticulum] + Oxygen [endoplasmic_reticulum] + 0.915963 prot_standard [cytoplasm] → 2 Leukotriene B4 [endoplasmic_reticulum]
   MetaNetX MNXR143354

76. Unspecific Monooxygenase (HMR_0942_EXP_1)
   Arachidonate + H+ + NADPH + Oxygen + 5.37369 prot_Q91W87 → 5,6-Epoxy-8,11,14-eicosatrienoic Acid + H2O + NADP+  (cytoplasm)
   Genes: Cyp2d22

77. Unspecific Monooxygenase (HMR_0942_EXP_10)
   Arachidonate + H+ + NADPH + Oxygen + 0.107889 prot_C3UPC8 → 5,6-Epoxy-8,11,14-eicosatrienoic Acid + H2O + NADP+  (cytoplasm)
   Genes: Cyp19a1

78. Unspecific Monooxygenase (HMR_0942_EXP_11)
   Arachidonate + H+ + NADPH + Oxygen + 163.243 prot_Q8BRY0 → 5,6-Epoxy-8,11,14-eicosatrienoic Acid + H2O + NADP+  (cytoplasm)
   Genes: Cyp1b1

79. Unspecific Monooxygenase (HMR_0942_EXP_12)
   Arachidonate + H+ + NADPH + Oxygen + 198.571 prot_D6RJ25 → 5,6-Epoxy-8,11,14-eicosatrienoic Acid + H2O + NADP+  (cytoplasm)
   Genes: Cyp2c66

80. Unspecific Monooxygenase (HMR_0942_EXP_13)
   Arachidonate + H+ + NADPH + Oxygen + 0.127567 prot_Q148B1 → 5,6-Epoxy-8,11,14-eicosatrienoic Acid + H2O + NADP+  (cytoplasm)
   Genes: Cyp2c65

81. Unspecific Monooxygenase (HMR_0942_EXP_14)
   Arachidonate + H+ + NADPH + Oxygen + 0.127608 prot_P56655 → 5,6-Epoxy-8,11,14-eicosatrienoic Acid + H2O + NADP+  (cytoplasm)
   Genes: Cyp2c38

82. Unspecific Monooxygenase (HMR_0942_EXP_15)
   Arachidonate + H+ + NADPH + Oxygen + 0.126443 prot_Q64458 → 5,6-Epoxy-8,11,14-eicosatrienoic Acid + H2O + NADP+  (cytoplasm)
   Genes: Cyp2c29

83. Unspecific Monooxygenase (HMR_0942_EXP_16)
   Arachidonate + H+ + NADPH + Oxygen + 0.126695 prot_P56656 → 5,6-Epoxy-8,11,14-eicosatrienoic Acid + H2O + NADP+  (cytoplasm)
   Genes: Cyp2c39

84. Unspecific Monooxygenase (HMR_0942_EXP_17)
   Arachidonate + H+ + NADPH + Oxygen + 0.134418 prot_Q05A20 → 5,6-Epoxy-8,11,14-eicosatrienoic Acid + H2O + NADP+  (cytoplasm)
   Genes: Cyp1a1

85. Unspecific Monooxygenase (HMR_0942_EXP_18)
   Arachidonate + H+ + NADPH + Oxygen + 0.132044 prot_B6VGH4 → 5,6-Epoxy-8,11,14-eicosatrienoic Acid + H2O + NADP+  (cytoplasm)
   Genes: Cyp1a2

86. Unspecific Monooxygenase (HMR_0942_EXP_19)
   Arachidonate + H+ + NADPH + Oxygen + 1.70283 prot_Q3TNA0 → 5,6-Epoxy-8,11,14-eicosatrienoic Acid + H2O + NADP+  (cytoplasm)
   Genes: Cyp4b1

87. Unspecific Monooxygenase (HMR_0942_EXP_2)
   Arachidonate + H+ + NADPH + Oxygen + 0.119178 prot_Q9JMA7 → 5,6-Epoxy-8,11,14-eicosatrienoic Acid + H2O + NADP+  (cytoplasm)
   Genes: Cyp3a41b

88. Unspecific Monooxygenase (HMR_0942_EXP_20)
   Arachidonate + H+ + NADPH + Oxygen + 2.3714 prot_Q9CX98 → 5,6-Epoxy-8,11,14-eicosatrienoic Acid + H2O + NADP+  (cytoplasm)
   Genes: Cyp2u1

89. Unspecific Monooxygenase (HMR_0942_EXP_21)
   Arachidonate + H+ + NADPH + Oxygen + 0.116494 prot_D3Z707 → 5,6-Epoxy-8,11,14-eicosatrienoic Acid + H2O + NADP+  (cytoplasm)
   Genes: Cyp3a25

90. Unspecific Monooxygenase (HMR_0942_EXP_22)
   Arachidonate + H+ + NADPH + Oxygen + 0.405698 prot_Q3UW87 → 5,6-Epoxy-8,11,14-eicosatrienoic Acid + H2O + NADP+  (cytoplasm)
   Genes: Cyp3a13

91. Unspecific Monooxygenase (HMR_0942_EXP_23)
   Arachidonate + H+ + NADPH + Oxygen + 0.189056 prot_A0A0G2JE14 → 5,6-Epoxy-8,11,14-eicosatrienoic Acid + H2O + NADP+  (cytoplasm)
   Genes: Cyp3a59

92. Unspecific Monooxygenase (HMR_0942_EXP_24)
   Arachidonate + H+ + NADPH + Oxygen + 0.701266 prot_D3YYZ0 → 5,6-Epoxy-8,11,14-eicosatrienoic Acid + H2O + NADP+  (cytoplasm)
   Genes: Cyp3a57

93. Unspecific Monooxygenase (HMR_0942_EXP_25)
   Arachidonate + H+ + NADPH + Oxygen + 0.112999 prot_D3Z7F1 → 5,6-Epoxy-8,11,14-eicosatrienoic Acid + H2O + NADP+  (cytoplasm)
   Genes: Cyp2s1

94. Unspecific Monooxygenase (HMR_0942_EXP_26)
   Arachidonate + H+ + NADPH + Oxygen + 4.29393 prot_B2RY43 → 5,6-Epoxy-8,11,14-eicosatrienoic Acid + H2O + NADP+  (cytoplasm)
   Genes: Cyp4f40